The Consensus Genome-Scale Metabolic Model of Yeast (hongzhonglu/digital_cell_course): Phenylalanine metabolism
Organism: Saccharomyces cerevisiae S288C
3 reactions and 5 genes.

1. aldehyde dehydrogenase (2-phenylethanol, NAD) (r_0169), EC 1.1.1.-, 1.1.1.1, 1.1.1.284
   H+ + NADH + phenylacetaldehyde => 2-phenylethanol + NAD  (cytoplasm)
   Genes: ADH5 or SFA1 or ADH1
   Evidence: PMID 12702265
   KEGG R02611; MetaNetX MNXR95722

2. aldehyde dehydrogenase (2-phenylethanol, NAD) (r_0170), EC 1.1.1.1
   H+ + NADH + phenylacetaldehyde => 2-phenylethanol + NAD  (mitochondrion)
   Genes: ADH4 or ADH3
   Evidence: PMID 12499363
   KEGG R02611; MetaNetX MNXR95722

3. R06790 (r_4568)
   H+ + phenylacetic acid => 4-hydroxyphenyl acetate  (cytoplasm)
   KEGG R06790; MetaNetX MNXR139469
   Note: metabolites observed in metabolomics data (PR #156) | MetaNetX ID curated (PR #220)

Genes: ADH5, SFA1, ADH1, ADH4, ADH3